methyl ketone biosynthesis (engineered) in an organism or community that the file does not name
Subsystem of GCA_025148125.1 (dienerlab/2026_strain_course), a genome-scale metabolic model of an organism or community that the file does not name. It holds 5 reactions and 1 gene.

reaction | equation | compartment | EC | gene rule | PMID
acyl-CoA oxidase (octadecanoyl-CoA), peroxisomal | H+ + O2 + strcoa -> H2O2 + (2E)-Octadecenoyl-CoA | cytosol | 1.3.3.6 | CP102267_1_2823 | -
acyl-CoA oxidase (hexadecanoyl-CoA), peroxisomal | O2 + Palmitoyl-CoA -> H2O2 + (2E)-Hexadecenoyl-CoA | cytosol | 1.3.3.6 | CP102267_1_2823 | -
acyl-CoA oxidase | O2 + Myristoyl-CoA -> H2O2 + (2E)-Tetradecenoyl-CoA | cytosol | 1.3.3.6 | CP102267_1_2823 | -
acyl-CoA oxidase (dodecanoyl-CoA), peroxisomal | O2 + Lauroyl-CoA -> H2O2 + (2E)-Dodecenoyl-CoA | cytosol | 1.3.3.6 | CP102267_1_2823 | -
acyl-CoA oxidase (decanoyl-CoA), peroxisomal | O2 + Decanoyl-CoA -> H2O2 + (2E)-Decenoyl-CoA | cytosol | 1.3.3.6 | CP102267_1_2823 | -